One subsystem of SRR9220387.asm1 (Gibbons-Lab/2021_microbiome_course_data), a genome-scale metabolic model of an organism or community that the file does not name: 6 reactions and 6 genes.
The model file names no subsystems; reactions are grouped by the subsystem or pathway that their identifiers have in BiGG, VMH, KEGG or MetaCyc, so a group may be only a fragment of its pathway.

1. Benzyl alcohol dehydrogenase, EC 1.1.1.1, 1.1.1.21, 1.1.1.90
   Benzyl alcohol + NAD+ <=> Benzaldehyde + H+ + NADH  (cytosol)
   Genes: k141_48_136
   KEGG R01487, R01763; MetaNetX MNXR96362

2. Benzaldehyde dehydrogenase, EC 1.2.1.28, 1.2.1.29
   Benzaldehyde + H2O + NAD+ <=> Benzoate + 2 H+ + NADH  (cytosol)
   Genes: k141_37_7
   Rhea 11840, 11841; KEGG R01419, R01486; MetaNetX MNXR96365

3. Benzylsuccinate synthase, EC 4.1.99.11
   Fumarate + Toluene <=> Benzylsuccinate  (cytosol)
   Genes: k141_74_97 and k141_9_23
   Rhea 10416, 10417; KEGG R05598; MetaNetX MNXR96369

4. Phenylitaconyl-CoA hydratase, EC 4.2.1.-
   H2O + E-Phenylitaconyl-CoA <=> (Hydroxymethylphenyl)succinyl-CoA  (cytosol)
   Genes: k141_44_100
   KEGG R05599; MetaNetX MNXR102822

5. 2-[hydroxy(phenyl)methyl]-succinyl-CoA dehydrogenase
   (Hydroxymethylphenyl)succinyl-CoA + NAD+ <=> H+ + NADH + O-Succinylbenzoyl-CoA  (cytosol)
   Genes: k141_37_117
   MetaNetX MNXR100668

6. 4-hydroxybenzaldehyde dehydrogenase, EC 1.2.1.28, 1.2.1.64
   4-Hydroxybenzaldehyde + H2O + NAD+ <=> 4-Hydroxybenzoate + 2 H+ + NADH  (cytosol)
   Genes: k141_37_7
   Rhea 20305, 20306; KEGG R01293; MetaNetX MNXR105209

Genes: k141_48_136, k141_37_7, k141_74_97, k141_9_23, k141_37_117, k141_44_100

Subsystem: Aromatic Compound degradation